ArabidopsisCoreModel (emilpaulitz/PCM): Riboflavin metabolism
Organism: Arabidopsis thaliana
6 reactions and 7 genes.

1. D-ribulose 5-phosphate formate-lyase (L-3,4-dihydroxybutan-2-one 4-phosphate-forming) (R07281), EC 4.1.99.12
   H+ + Ribulose 5-phosphate => Formate + L-3,4-Dihydroxybutan-2-one 4-phosphate  (chloroplast)
   Genes: RIBA2 [At2g22450] or GCH [At5g64300]

2. lumazine synthase; 2.5.1.78 (R04457)
   5-Amino-6-(1-D-ribitylamino)uracil + L-3,4-Dihydroxybutan-2-one 4-phosphate <=> 2 H2O + 2 H+ + Orthophosphate + 6,7-Dimethyl-8-(D-ribityl)lumazine  (chloroplast)
   Genes: COS1 [At2g44050]

3. riboflavin kinase; 2.7.1.26 (R00549)
   H+ + ATP + Riboflavin => ADP + FMN; Riboflavin-5-phosphate  (chloroplast)
   Genes: FMN/FHY [At4g21470]

4. FMN phosphatase; 3.1.3.102 (R00548)
   H2O + FMN; Riboflavin-5-phosphate => 2 H+ + Orthophosphate + Riboflavin  (chloroplast)
   Genes: FHY1 [At1g79790]

5. FAD synthase; 2.7.7.2 (R00161)
   H+ + ATP + FMN; Riboflavin-5-phosphate => Diphosphate, Pyrophosphate + FAD; Flavin adenine dinucleotide  (chloroplast)
   Genes: AT5G08340 [At5g08340]

6. FAD nucleotidohydrolase; 3.6.1.18 (R00160)
   H2O + FAD; Flavin adenine dinucleotide => 2 H+ + Adenosine 5-phosphate + FMN; Riboflavin-5-phosphate  (chloroplast)
   Genes: NUDX23 [At2g42070]